One subsystem of CL_bin_1_pep (JianfengLiu1/Biohydrogen_GEMs_iMeta), a genome-scale metabolic model of an organism or community that the file does not name: 3 reactions and 3 genes.
The model file names no subsystems; reactions are grouped by the subsystem or pathway that their identifiers have in BiGG, VMH, KEGG or MetaCyc, so a group may be only a fragment of its pathway.

reaction | equation | compartment | EC | gene rule | PMID
Oxidative decarboxylation of acetolacate chemical | (S)-2-Acetolactate + H+ + 0.5 O2 -> CO2 + Diacetyl + H2O | cytosol | - | - | -
Fumarate reductase / succinate dehydrogenase (irreversible) (periplasmic, membrane potential dissipating) | 2 H+ [periplasm] + Menaquinone 8 [cytosol] + Succinate [cytosol] -> Fumarate [cytosol] + 2 H+ [cytosol] + Menaquinol 8 [cytosol] | several | - | CL_bin_1_GM000568 and CL_bin_1_GM000569 | -
Pyruvate,phosphate dikinase. | ATP + Phosphate + Pyruvate -> AMP + H+ + Phosphoenolpyruvate + Diphosphate | cytosol | 2.7.9.1 | CL_bin_1_GM001006 | -

Subsystem: Central Metabolism